One subsystem of AGORA2 Edwardsiella tarda C07 087, a genome-scale metabolic model of Edwardsiella tarda C07 087, version 2.01: 22 reactions and 22 genes.

- 2-Octaprenyl-3-methyl-6-methoxy-1,4-benzoquinone + NADPH + O2 -> H2O + NADP+ + 2-Octaprenyl-3-methyl-5-hydroxy-6-methoxy-1,4-benzoquinone in the cytosol. oxidoreductase (EC 1.14.13.-), encoded by ETAC_RS12600 or WP_015462100.1.
- S-Adenosyl-L-methionine + 2-Octaprenyl-3-methyl-5-hydroxy-6-methoxy-1,4-benzoquinone <-> S-Adenosyl-L-homocysteine + Ubiquinone-8 in the cytosol. 3-demethylubiquinone-9 3-o-methyltransferase (EC 2.1.1.64), encoded by ETAC_RS10985.
- chorismate -> 4-hydroxybenzoate + Pyruvate in the cytosol. Chorismate pyruvate lyase (EC 4.1.3.40), encoded by ETAC_RS00955 or WP_015460726.1.
- 4-hydroxybenzoate + all-trans-Octaprenyl diphosphate -> 3-Octaprenyl-4-hydroxybenzoate + Diphosphate in the cytosol. Hydroxybenzoate octaprenyltransferase (EC 2.5.1.39), encoded by ETAC_RS00960.
- 3-Octaprenyl-4-hydroxybenzoate + H+ -> 2-Octaprenylphenol + CO2 in the cytosol. Octaprenyl-hydroxybenzoate decarboxylase (EC 4.1.1.-), encoded by ETAC_RS00645 or ETAC_RS11345.
- 2-Octaprenylphenol + H+ + NADPH + O2 -> 2-Octaprenyl-6-hydroxyphenol + H2O + NADP+ in the cytosol. R04987 (EC 1.14.13.-), encoded by ETAC_RS00605.
- 2-Octaprenyl-6-hydroxyphenol + S-Adenosyl-L-methionine -> 2-Octaprenyl-6-methoxyphenol + S-Adenosyl-L-homocysteine + H+ in the cytosol. 2-octaprenyl-6-hydroxyphenol methylase (EC 2.1.1.222, 2.1.1.64), encoded by ETAC_RS10985.
- 2-Octaprenyl-6-methoxyphenol + O2 -> 2-Octaprenyl-6-methoxy-1,4-benzoquinone + H2O in the cytosol. 2-octaprenyl-6-methoxyphenol hydroxylase (EC 1.14.13.-), encoded by ETAC_RS14220.
- 2-Octaprenyl-6-methoxyphenol + 2 ATP + 3 H2O + NAD+ -> 2-Octaprenyl-6-methoxy-1,4-benzoquinol + 2 ADP + 3 H+ + NADH + 2 phosphate in the cytosol. 2-octaprenyl-6-methoxyphenol hydroxylase (anaerobic) (EC 1.14.13.-), no gene assigned.
- 2-Octaprenyl-6-methoxy-1,4-benzoquinol + S-Adenosyl-L-methionine -> 2-Octaprenyl-3-methyl-6-methoxy- 1,4-benzoquinol + S-Adenosyl-L-homocysteine + H+ in the cytosol. 2-Octaprenyl-6-methoxy-benzoquinol methylase (EC 2.1.1.201), no gene assigned.
- 2-Octaprenyl-3-methyl-6-methoxy- 1,4-benzoquinol + 2 ATP + 3 H2O + NAD+ -> 2-Octaprenyl-3-methyl-5-hydroxy-6-methoxy-1,4-benzoquinol + 2 ADP + 3 H+ + NADH + 2 phosphate in the cytosol. 2-Octaprenyl-3-methyl-6-methoxy-1,4-benzoquinol hydroxylase (anaerobic) (EC 1.14.13.-), no gene assigned.
- 2-Octaprenyl-3-methyl-5-hydroxy-6-methoxy-1,4-benzoquinol + S-Adenosyl-L-methionine -> S-Adenosyl-L-homocysteine + H+ + Ubiquinol-8 in the cytosol. 3-Dimethylubiquinonol 3-methyltransferase (EC 2.1.1.64), no gene assigned.
- 2-Octaprenylphenol + 2 ATP + 3 H2O + NAD+ -> 2-Octaprenyl-6-hydroxyphenol + 2 ADP + 3 H+ + NADH + 2 phosphate in the cytosol. 2-Octaprenylphenol hydroxylase (anaerobic), no gene assigned.
- chorismate <-> Isochorismate in the cytosol. isochorismate synthase (EC 5.4.99.6), encoded by ETAC_RS11090 or (menF or ETAC_RS11090) or (ETAC_RS11090 or menF).
- 2-Oxoglutarate + H+ + Isochorismate -> 2-Succinyl-5-enolpyruvyl-6-hydroxy-3-cyclohexene-1-carboxylate + CO2 in the cytosol. 2-succinyl-5-enolpyruvyl-6-hydroxy-3-cyclohexene-1-carboxylic-acid synthase (EC 2.2.1.9), encoded by WP_015461909.1 or ETAC_RS11085.
- 2-Succinyl-5-enolpyruvyl-6-hydroxy-3-cyclohexene-1-carboxylate -> 2-Succinyl-6-hydroxy-2,4-cyclohexadiene-1-carboxylate + Pyruvate in the cytosol. 2-succinyl-6-hydroxy-2,4-cyclohexadiene-1-carboxylate synthase (EC 4.2.99.20), encoded by menH or ETAC_RS11080.
- 2-Succinyl-6-hydroxy-2,4-cyclohexadiene-1-carboxylate -> H2O + o-Succinylbenzoate in the cytosol. O-succinylbenzoate-CoA synthase (EC 4.2.1.-), encoded by ETAC_RS11070 or WP_015461908.1.
- ATP + CoA + o-Succinylbenzoate -> AMP + Diphosphate + O-Succinylbenzoyl-CoA in the cytosol. o-succinylbenzoate-CoA ligase (EC 6.2.1.26), encoded by ETAC_RS11065.
- H+ + O-Succinylbenzoyl-CoA -> 1,4-Dihydroxy-2-naphthoyl-CoA + H2O in the cytosol. 1,4-dihydroxy-2-naphthoyl-CoA synthase, encoded by ETAC_RS11075 or (WP_051065049.1 or ETAC_RS09310).
- O-Succinylbenzoyl-CoA -> CoA + 1,4-Dihydroxy-2-naphthoate in the cytosol. naphthoate synthase (EC 4.1.3.36), encoded by ETAC_RS11075 or (WP_051065049.1 or ETAC_RS09310).
- 1,4-Dihydroxy-2-naphthoate + H+ + all-trans-Octaprenyl diphosphate -> 2-Demethylmenaquinol 8 + CO2 + Diphosphate in the cytosol. 1,4-dihydroxy-2-naphthoate octaprenyltransferase (EC 2.5.1.74), no gene assigned.
- 2-Demethylmenaquinol 8 + S-Adenosyl-L-methionine -> S-Adenosyl-L-homocysteine + H+ + Menaquinol 8 in the cytosol. S-adenosylmethione:2-demthylmenaquinole methyltransferase (menaquinone 8) (EC 2.1.1.163), no gene assigned.

Subsystem: Ubiquinone and other terpenoid-quinone biosynthesis